Galactose metabolism in an organism or community that the file does not name
Subsystem of bin55.fa_assembly.RAST.mdl (vicru93/Community-scale-metabolic-modelling-in-AD), a genome-scale metabolic model of an organism or community that the file does not name. It holds 7 reactions and 8 genes.
The model file names no subsystems; reactions are grouped by the subsystem or pathway that their identifiers have in BiGG, VMH, KEGG or MetaCyc, so a group may be only a fragment of its pathway.

1. UTP:D-Tagatose 6-phosphate 1-phosphotransferase, EC 2.7.1.11
   UTP + D-Tagatose 6-phosphate -> UDP + H+ + D-Tagatose 1,6-biphosphate  (cytosol)
   Genes: bin55.fa_assembly.RAST.CDS.1156_mRNA and bin55.fa_assembly.RAST.CDS.1156

2. ATP:D-tagatose-6-phosphate 1-phosphotransferase, EC 2.7.1.56, 2.7.1.11, 2.7.1.144
   ATP + D-Tagatose 6-phosphate <-> ADP + H+ + D-Tagatose 1,6-biphosphate  (cytosol)
   Genes: bin55.fa_assembly.RAST.CDS.1156_mRNA and bin55.fa_assembly.RAST.CDS.1156

3. ITP:D-Tagatose 6-phosphate 1-phosphotransferase, EC 2.7.1.11
   ITP + D-Tagatose 6-phosphate <-> H+ + IDP + D-Tagatose 1,6-biphosphate  (cytosol)
   Genes: bin55.fa_assembly.RAST.CDS.1156_mRNA and bin55.fa_assembly.RAST.CDS.1156

4. CTP:D-Tagatose 6-phosphate 1-phosphotransferase, EC 2.7.1.11
   CTP + D-Tagatose 6-phosphate -> H+ + CDP + D-Tagatose 1,6-biphosphate  (cytosol)
   Genes: bin55.fa_assembly.RAST.CDS.1156_mRNA and bin55.fa_assembly.RAST.CDS.1156

5. UDPglucose 4-epimerase, EC 5.1.3.2
   UDP-glucose <-> UDP-galactose  (cytosol)
   Genes: bin55.fa_assembly.RAST.CDS.1034_mRNA and bin55.fa_assembly.RAST.CDS.1034

6. ATP:D-galactose 1-phosphotransferase, EC 2.7.1.6
   ATP + Galactose -> ADP + H+ + D-Galactose 1-phosphate  (cytosol)
   Genes: bin55.fa_assembly.RAST.CDS.1035_mRNA and bin55.fa_assembly.RAST.CDS.1035 and bin55.fa_assembly.RAST.CDS.1036 and bin55.fa_assembly.RAST.CDS.1036_mRNA

7. ATP:D-galactose 1-phosphotransferase, EC 2.7.1.6
   ATP + alpha-D-Galactose <-> ADP + H+ + D-Galactose 1-phosphate  (cytosol)
   Genes: bin55.fa_assembly.RAST.CDS.1035_mRNA and bin55.fa_assembly.RAST.CDS.1035 and bin55.fa_assembly.RAST.CDS.1036 and bin55.fa_assembly.RAST.CDS.1036_mRNA